Organism: Mus musculus
Category: Metabolic
Propagated by homology from PW034399

## Description
A triglyceride (TG, triacylglycerol, TAG, or triacylglyceride) is an ester derived from glycerol and three fatty acids. Triglycerides are the main constituents of body fat in humans and other animals, as well as vegetable fat. They are also present in the blood to enable the bidirectional transference of adipose fat and blood glucose from the liver, and are a major component of human skin oils (Wikipedia). De novo biosynthesis of triglycerides is also known as the phosphatidic acid pathway, and it is mainly associated with the liver and adipose tissue. All membrane-localized enzymes are coloured dark green in the image. First, dihydroxyacetone phosphate (or glycerone phosphate) from glycolysis is used by the cytosolic enzyme glycerol-3-phosphate dehydrogenase [NAD(+)] to synthesize sn-glycerol 3-phosphate. Second, the mitochondrial outer membrane enzyme glycerol-3-phosphate acyltransferase esterifies an acyl-group to the sn-1 position of sn-glycerol 3-phosphate to form 1-acyl-sn-glycerol 3-phosphate (lysophosphatidic acid or LPA). The next three steps are localized to the endoplasmic reticulum membrane. The enzyme 1-acyl-sn-glycerol-3-phosphate acyltransferase converts LPA into phosphatidic acid (1,2-diacyl-sn-glycerol 3-phosphate) by esterifying an acyl-group to the sn-2 position of the glycerol backbone. Next, magnesium-dependent phosphatidate phosphatase catalyzes the conversion of phosphatidic acid into diacylglycerol. Last, the enzyme diacylglycerol O-acyltransferase synthesizes triacylglycerol from diacylglycerol and a fatty acyl-CoA.

## Proteins
Diacylglycerol O-acyltransferase 1 (Dgat1, Q9Z2A7); Glycerol-3-phosphate acyltransferase 1, mitochondrial (Gpam, Q61586); Phosphatidate phosphatase LPIN1 (Lpin1, Q91ZP3); 1-acyl-sn-glycerol-3-phosphate acyltransferase beta (Agpat2, Q8K3K7); Glycerol-3-phosphate dehydrogenase [NAD(+)], cytoplasmic (Gpd1, P13707)

## Metabolites
Anteisopentacosanoyl-CoA; Coenzyme A; DG(19:0/a-25:0/0:0); Dihydroxyacetone phosphate; Glycerol 3-phosphate; Hydrogen Ion; Isohexadecanoyl-CoA; LPA(19:0/0:0); NAD; NADH; Nonadecanoyl-CoA; PA(19:0/a-25:0); Phosphate; TG(19:0/a-25:0/i-16:0); Water

## Steps
1. NADH + Dihydroxyacetone phosphate + Hydrogen Ion => NAD + Glycerol 3-phosphate; enzyme: Glycerol-3-phosphate dehydrogenase [NAD(+)], cytoplasmic (Gpd1)
2. Nonadecanoyl-CoA + Glycerol 3-phosphate => Coenzyme A + LPA(19:0/0:0); enzyme: Glycerol-3-phosphate acyltransferase 1, mitochondrial (Gpam)
3. Transport: LPA(19:0/0:0) [Mitochondrial Outer Membrane] => LPA(19:0/0:0) [Endoplasmic Reticulum Membrane]
4. Anteisopentacosanoyl-CoA + LPA(19:0/0:0) => Coenzyme A + PA(19:0/a-25:0); enzyme: 1-acyl-sn-glycerol-3-phosphate acyltransferase beta (Agpat2)
5. Water + PA(19:0/a-25:0) => DG(19:0/a-25:0/0:0) + Phosphate; enzyme: Phosphatidate phosphatase LPIN1 (Lpin1)
6. DG(19:0/a-25:0/0:0) + Isohexadecanoyl-CoA => Coenzyme A + TG(19:0/a-25:0/i-16:0); enzyme: Diacylglycerol O-acyltransferase 1 (Dgat1)

## Linked pathways
Glycolysis via Dihydroxyacetone phosphate

## References
PMID 8944226

Pathway: De Novo Triacylglycerol Biosynthesis TG(19:0/a-25:0/i-16:0) (SMP0101700, PW102740)